Transport reactions in Homo sapiens (part 5 of 9)
Subsystem of MALME_3M (SysBioChalmers/EnzymeConstrained_humanModels), a genome-scale metabolic model of Homo sapiens. It holds 1714 reactions and 361 genes.

reaction | equation | compartment | EC | gene rule | PMID
HMR_5694 | glutamine [cytosol] + Na+ [extracellular] + tyrosine [extracellular] -> glutamine [extracellular] + Na+ [cytosol] + tyrosine [cytosol] | several | - | SLC7A6 | 14770309, 14770310
HMR_5624 | cysteine [cytosol] + glutamine [extracellular] + Na+ [extracellular] -> cysteine [extracellular] + glutamine [cytosol] + Na+ [cytosol] | several | - | SLC7A6 or SLC1A5 | 14770309, 14770310
HMR_5553 | cysteine [cytosol] + valine [extracellular] <-> cysteine [extracellular] + valine [cytosol] | several | - | SLC7A5 | 14770309, 14770310
HMR_5554 | cysteine [cytosol] + threonine [extracellular] <-> cysteine [extracellular] + threonine [cytosol] | several | - | SLC7A5 | 14770309, 14770310
HMR_5555 | cysteine [cytosol] + homoserine [extracellular] <-> cysteine [extracellular] + homoserine [cytosol] | several | - | SLC7A5 | 14770309, 14770310
HMR_5556 | cysteine [cytosol] + isoleucine [extracellular] <-> cysteine [extracellular] + isoleucine [cytosol] | several | - | SLC7A5 | 14770309, 14770310
HMR_5707 | cysteine [extracellular] + glycine [cytosol] + Na+ [extracellular] -> cysteine [cytosol] + glycine [extracellular] + Na+ [cytosol] | several | - | SLC7A6 | 14770309, 14770310
HMR_5594 | cysteine [cytosol] + glycine [extracellular] + Na+ [extracellular] -> cysteine [extracellular] + glycine [cytosol] + Na+ [cytosol] | several | - | SLC7A6 or SLC7A5 | 14770309, 14770310
HMR_5709 | cysteine [extracellular] + glutamine [cytosol] + Na+ [extracellular] -> cysteine [cytosol] + glutamine [extracellular] + Na+ [cytosol] | several | - | SLC7A6 or SLC1A5 or SLC1A4 | 14770309, 14770310
HMR_5639 | cysteine [cytosol] + Na+ [extracellular] + serine [extracellular] -> cysteine [extracellular] + Na+ [cytosol] + serine [cytosol] | several | - | SLC7A6 or SLC1A5 or SLC1A4 | 14770309, 14770310
HMR_5710 | cysteine [extracellular] + Na+ [extracellular] + serine [cytosol] -> cysteine [cytosol] + Na+ [cytosol] + serine [extracellular] | several | - | SLC7A6 or SLC1A5 or SLC1A4 | 14770309, 14770310
HMR_5654 | cysteine [cytosol] + methionine [extracellular] + Na+ [extracellular] -> cysteine [extracellular] + methionine [cytosol] + Na+ [cytosol] | several | - | SLC7A6 or SLC7A5 | 14770309, 14770310
HMR_5711 | cysteine [extracellular] + methionine [cytosol] + Na+ [extracellular] -> cysteine [cytosol] + methionine [extracellular] + Na+ [cytosol] | several | - | SLC7A6 | 14770309, 14770310
HMR_5669 | cysteine [cytosol] + Na+ [extracellular] + tryptophan [extracellular] -> cysteine [extracellular] + Na+ [cytosol] + tryptophan [cytosol] | several | - | SLC7A6 or SLC7A5 | 14770309, 14770310
HMR_5712 | cysteine [extracellular] + Na+ [extracellular] + tryptophan [cytosol] -> cysteine [cytosol] + Na+ [cytosol] + tryptophan [extracellular] | several | - | SLC7A6 | 14770309, 14770310
HMR_5684 | cysteine [cytosol] + Na+ [extracellular] + phenylalanine [extracellular] -> cysteine [extracellular] + Na+ [cytosol] + phenylalanine [cytosol] | several | - | SLC7A6 | 14770309, 14770310
HMR_5713 | cysteine [extracellular] + Na+ [extracellular] + phenylalanine [cytosol] -> cysteine [cytosol] + Na+ [cytosol] + phenylalanine [extracellular] | several | - | SLC7A6 | 14770309, 14770310
HMR_5699 | cysteine [cytosol] + Na+ [extracellular] + tyrosine [extracellular] -> cysteine [extracellular] + Na+ [cytosol] + tyrosine [cytosol] | several | - | SLC7A6 | 14770309, 14770310
HMR_5714 | cysteine [extracellular] + Na+ [extracellular] + tyrosine [cytosol] -> cysteine [cytosol] + Na+ [cytosol] + tyrosine [extracellular] | several | - | SLC7A6 | 14770309, 14770310
HMR_5730 | cysteine [cytosol] + leucine [extracellular] + Na+ [extracellular] -> cysteine [extracellular] + leucine [cytosol] + Na+ [cytosol] | several | - | SLC7A6 | 14770309, 14770310
HMR_5715 | cysteine [extracellular] + leucine [cytosol] + Na+ [extracellular] -> cysteine [cytosol] + leucine [extracellular] + Na+ [cytosol] | several | - | SLC7A6 | 14770309, 14770310
HMR_5745 | cysteine [cytosol] + Na+ [extracellular] + proline [extracellular] -> cysteine [extracellular] + Na+ [cytosol] + proline [cytosol] | several | - | SLC7A6 | 14770309, 14770310
HMR_5716 | cysteine [extracellular] + Na+ [extracellular] + proline [cytosol] -> cysteine [cytosol] + Na+ [cytosol] + proline [extracellular] | several | - | SLC7A6 | 14770309, 14770310
HMR_5775 | cysteine [cytosol] + Na+ [extracellular] + valine [extracellular] -> cysteine [extracellular] + Na+ [cytosol] + valine [cytosol] | several | - | SLC7A6 | 14770309, 14770310
HMR_5718 | cysteine [extracellular] + Na+ [extracellular] + valine [cytosol] -> cysteine [cytosol] + Na+ [cytosol] + valine [extracellular] | several | - | SLC7A6 | 14770309, 14770310
HMR_5790 | cysteine [cytosol] + Na+ [extracellular] + threonine [extracellular] -> cysteine [extracellular] + Na+ [cytosol] + threonine [cytosol] | several | - | SLC7A6 or SLC1A5 or SLC1A4 | 14770309, 14770310
HMR_5719 | cysteine [extracellular] + Na+ [extracellular] + threonine [cytosol] -> cysteine [cytosol] + Na+ [cytosol] + threonine [extracellular] | several | - | SLC7A6 or SLC1A5 or SLC1A4 or SLC7A11 | 14770309, 14770310
HMR_5805 | cysteine [cytosol] + homoserine [extracellular] + Na+ [extracellular] -> cysteine [extracellular] + homoserine [cytosol] + Na+ [cytosol] | several | - | SLC7A6 | 14770309, 14770310
HMR_5720 | cysteine [extracellular] + homoserine [cytosol] + Na+ [extracellular] -> cysteine [cytosol] + homoserine [extracellular] + Na+ [cytosol] | several | - | SLC7A6 | 14770309, 14770310
HMR_5820 | cysteine [cytosol] + isoleucine [extracellular] + Na+ [extracellular] -> cysteine [extracellular] + isoleucine [cytosol] + Na+ [cytosol] | several | - | SLC7A6 | 14770309, 14770310
HMR_5721 | cysteine [extracellular] + isoleucine [cytosol] + Na+ [extracellular] -> cysteine [cytosol] + isoleucine [extracellular] + Na+ [cytosol] | several | - | SLC7A6 | 14770309, 14770310
HMR_5092 | isoleucine [cytosol] <-> isoleucine [extracellular] | several | - | (SLC7A8 and SLC3A2) or SLC7A2 or SLC7A5 or SLC36A1 or SLC7A1 or SLC43A1 or SLC7A7 or SLC43A2 | 12930836, 16288981, 911815, 10049700, 10574970, 11389679, 11557028, 11564694, 12824232, 14574404
HMR_5316 | isoleucine [extracellular] + Na+ [extracellular] -> isoleucine [cytosol] + Na+ [cytosol] | several | - | SLC6A15 | 12930836, 17322374
HMR_5472 | glycine [cytosol] + isoleucine [extracellular] <-> glycine [extracellular] + isoleucine [cytosol] | several | - | SLC7A5 | 14770309, 14770310
HMR_5076 | glycine [extracellular] -> glycine [cytosol] | several | - | (SLC7A8 and SLC3A2) or SLC7A2 or SLC7A5 or SLC36A1 or SLC7A1 or SLC43A1 or SLC7A7 or SLC43A2 | 12930836, 16288981, 911815, 10049700, 10574970, 11389679, 11557028, 11564694, 12824232, 14574404
HMR_5460 | glycine [cytosol] + serine [extracellular] <-> glycine [extracellular] + serine [cytosol] | several | - | SLC7A5 or SLC3A2 | 14770309, 14770310
HMR_5320 | glycine [extracellular] + Na+ [extracellular] -> glycine [cytosol] + Na+ [cytosol] | several | - | SLC38A2 | 12845534, 10823827, 11452978, 15632147
HMR_5461 | glycine [cytosol] + methionine [extracellular] <-> glycine [extracellular] + methionine [cytosol] | several | - | SLC7A5 | 14770309, 14770310
HMR_5462 | glycine [cytosol] + tryptophan [extracellular] <-> glycine [extracellular] + tryptophan [cytosol] | several | - | SLC7A5 | 14770309, 14770310
HMR_5463 | glycine [cytosol] + phenylalanine [extracellular] <-> glycine [extracellular] + phenylalanine [cytosol] | several | - | SLC7A5 | 14770309, 14770310
HMR_5464 | glycine [cytosol] + tyrosine [extracellular] <-> glycine [extracellular] + tyrosine [cytosol] | several | - | SLC7A5 | 14770309, 14770310
HMR_5466 | glycine [cytosol] + leucine [extracellular] <-> glycine [extracellular] + leucine [cytosol] | several | - | SLC7A5 | 14770309, 14770310
HMR_5467 | glycine [cytosol] + proline [extracellular] <-> glycine [extracellular] + proline [cytosol] | several | - | SLC7A5 | 14770309, 14770310
HMR_5469 | glycine [cytosol] + valine [extracellular] <-> glycine [extracellular] + valine [cytosol] | several | - | SLC7A5 | 14770309, 14770310
HMR_5470 | glycine [cytosol] + threonine [extracellular] <-> glycine [extracellular] + threonine [cytosol] | several | - | SLC7A5 or SLC3A2 | 14770309, 14770310
HMR_5471 | glycine [cytosol] + homoserine [extracellular] <-> glycine [extracellular] + homoserine [cytosol] | several | - | SLC7A5 | 14770309, 14770310
HMR_5589 | glycine [extracellular] + Na+ [extracellular] + serine [cytosol] -> glycine [cytosol] + Na+ [cytosol] + serine [extracellular] | several | - | SLC7A6 or SLC7A5 | 14770309, 14770310
HMR_5632 | glycine [cytosol] + Na+ [extracellular] + serine [extracellular] -> glycine [extracellular] + Na+ [cytosol] + serine [cytosol] | several | - | SLC7A6 or SLC7A5 | 14770309, 14770310
HMR_5590 | glycine [extracellular] + methionine [cytosol] + Na+ [extracellular] -> glycine [cytosol] + methionine [extracellular] + Na+ [cytosol] | several | - | SLC7A6 or SLC7A5 | 14770309, 14770310
HMR_5647 | glycine [cytosol] + methionine [extracellular] + Na+ [extracellular] -> glycine [extracellular] + methionine [cytosol] + Na+ [cytosol] | several | - | SLC7A6 or SLC7A5 | 14770309, 14770310
HMR_5591 | glycine [extracellular] + Na+ [extracellular] + tryptophan [cytosol] -> glycine [cytosol] + Na+ [cytosol] + tryptophan [extracellular] | several | - | SLC7A6 or SLC7A5 | 14770309, 14770310
HMR_5662 | glycine [cytosol] + Na+ [extracellular] + tryptophan [extracellular] -> glycine [extracellular] + Na+ [cytosol] + tryptophan [cytosol] | several | - | SLC7A6 or SLC7A5 | 14770309, 14770310
HMR_5592 | glycine [extracellular] + Na+ [extracellular] + phenylalanine [cytosol] -> glycine [cytosol] + Na+ [cytosol] + phenylalanine [extracellular] | several | - | SLC7A6 or SLC7A5 | 14770309, 14770310
HMR_5677 | glycine [cytosol] + Na+ [extracellular] + phenylalanine [extracellular] -> glycine [extracellular] + Na+ [cytosol] + phenylalanine [cytosol] | several | - | SLC7A6 | 14770309, 14770310
HMR_5593 | glycine [extracellular] + Na+ [extracellular] + tyrosine [cytosol] -> glycine [cytosol] + Na+ [cytosol] + tyrosine [extracellular] | several | - | SLC7A6 or SLC7A5 | 14770309, 14770310
HMR_5692 | glycine [cytosol] + Na+ [extracellular] + tyrosine [extracellular] -> glycine [extracellular] + Na+ [cytosol] + tyrosine [cytosol] | several | - | SLC7A6 | 14770309, 14770310
HMR_5595 | glycine [extracellular] + leucine [cytosol] + Na+ [extracellular] -> glycine [cytosol] + leucine [extracellular] + Na+ [cytosol] | several | - | SLC7A6 or SLC7A5 | 14770309, 14770310
HMR_5722 | glycine [cytosol] + leucine [extracellular] + Na+ [extracellular] -> glycine [extracellular] + leucine [cytosol] + Na+ [cytosol] | several | - | SLC7A6 | 14770309, 14770310
HMR_5596 | glycine [extracellular] + Na+ [extracellular] + proline [cytosol] -> glycine [cytosol] + Na+ [cytosol] + proline [extracellular] | several | - | SLC7A6 or SLC7A5 | 14770309, 14770310
HMR_5737 | glycine [cytosol] + Na+ [extracellular] + proline [extracellular] -> glycine [extracellular] + Na+ [cytosol] + proline [cytosol] | several | - | SLC7A6 | 14770309, 14770310
HMR_5598 | glycine [extracellular] + Na+ [extracellular] + valine [cytosol] -> glycine [cytosol] + Na+ [cytosol] + valine [extracellular] | several | - | SLC7A6 or SLC7A5 | 14770309, 14770310
HMR_5767 | glycine [cytosol] + Na+ [extracellular] + valine [extracellular] -> glycine [extracellular] + Na+ [cytosol] + valine [cytosol] | several | - | SLC7A6 | 14770309, 14770310
HMR_5599 | glycine [extracellular] + Na+ [extracellular] + threonine [cytosol] -> glycine [cytosol] + Na+ [cytosol] + threonine [extracellular] | several | - | SLC7A6 or SLC7A5 | 14770309, 14770310
HMR_5782 | glycine [cytosol] + Na+ [extracellular] + threonine [extracellular] -> glycine [extracellular] + Na+ [cytosol] + threonine [cytosol] | several | - | SLC7A6 | 14770309, 14770310
HMR_5600 | glycine [extracellular] + homoserine [cytosol] + Na+ [extracellular] -> glycine [cytosol] + homoserine [extracellular] + Na+ [cytosol] | several | - | SLC7A6 or SLC7A5 | 14770309, 14770310
HMR_5797 | glycine [cytosol] + homoserine [extracellular] + Na+ [extracellular] -> glycine [extracellular] + homoserine [cytosol] + Na+ [cytosol] | several | - | SLC7A6 | 14770309, 14770310
HMR_5601 | glycine [extracellular] + isoleucine [cytosol] + Na+ [extracellular] -> glycine [cytosol] + isoleucine [extracellular] + Na+ [cytosol] | several | - | SLC7A6 or SLC7A5 | 14770309, 14770310
HMR_5812 | glycine [cytosol] + isoleucine [extracellular] + Na+ [extracellular] -> glycine [extracellular] + isoleucine [cytosol] + Na+ [cytosol] | several | - | SLC7A6 | 14770309, 14770310
HMR_5829 | glycine [extracellular] + Na+ [extracellular] + ornithine [cytosol] -> glycine [cytosol] + Na+ [cytosol] + ornithine [extracellular] | several | - | SLC7A6 | 14770309, 14770310
Transport of Glycine   via Proton Symport, Reversible, Lysosomal | glycine [lysosome] + H+ [lysosome] <-> glycine [cytosol] + H+ [cytosol] | several | 2.7.1.31 | SLC36A1 | 11390972, 11959859
Hydrolysis of Glycylycine for Uptake | H2O + Glycyl-Glycine <-> 2 glycine | cytosol | - | CNDP2 | 6993048, 4919261, 20178671, 12473676
Hydrolysis of Glycylsarcosine for Uptake | H2O + Glycylsarcosine <-> glycine + sarcosine | cytosol | - | TPP1 | 6746633, 4778946, 7171621, 3293467
Hydrolysis of Glycylproline | H2O + L-Prolinylglycine <-> glycine + proline | cytosol | - | PEPD | 15552267
Hydrolysis of Glycylleucine | H2O + Glycylleucine <-> glycine + leucine | cytosol | 3.4.11.2 | DPEP1 or CNDP2 | 4074331, 964683
Hydrolysis of Prolylglycine | H2O + Glycylproline <-> glycine + proline | cytosol | 3.4.13.18 | PEPD | 14580160, 2317925, 18340504
HMR_5087 | proline [cytosol] -> proline [extracellular] | several | - | SLC7A2 or SLC7A8 or SLC7A5 or SLC36A1 or SLC7A1 or SLC43A1 or SLC7A7 or SLC43A2 | 12930836, 16288981, 911815, 10049700, 10574970, 11389679, 11557028, 11564694, 12824232, 14574404
HMR_5322 | Na+ [extracellular] + proline [extracellular] -> Na+ [cytosol] + proline [cytosol] | several | - | SLC6A15 or SLC38A2 | 12845534, 10823827, 11452978, 15632147
HMR_5506 | proline [cytosol] + serine [extracellular] <-> proline [extracellular] + serine [cytosol] | several | - | SLC7A5 | 14770309, 14770310
HMR_5517 | methionine [cytosol] + proline [extracellular] <-> methionine [extracellular] + proline [cytosol] | several | - | SLC7A5 | 14770309, 14770310
HMR_5324 | methionine [extracellular] + Na+ [extracellular] -> methionine [cytosol] + Na+ [cytosol] | several | - | SLC6A15 or SLC38A2 or SLC22A5 | 12845534
HMR_5073 | methionine [cytosol] -> methionine [extracellular] | several | - | (SLC7A8 and SLC3A2) or SLC7A2 or SLC7A5 or SLC36A1 or SLC7A1 or SLC43A1 or SLC7A7 or SLC43A2 | 12930836, 16288981, 911815, 10049700, 10574970, 11389679, 11557028, 11564694, 12824232, 14574404
HMR_5500 | methionine [cytosol] + serine [extracellular] <-> methionine [extracellular] + serine [cytosol] | several | - | SLC7A5 | 14770309, 14770310
HMR_5512 | methionine [cytosol] + tryptophan [extracellular] <-> methionine [extracellular] + tryptophan [cytosol] | several | - | SLC7A5 | 14770309, 14770310
HMR_5513 | methionine [cytosol] + phenylalanine [extracellular] <-> methionine [extracellular] + phenylalanine [cytosol] | several | - | SLC7A5 | 14770309, 14770310
HMR_5514 | methionine [cytosol] + tyrosine [extracellular] <-> methionine [extracellular] + tyrosine [cytosol] | several | - | SLC7A5 | 14770309, 14770310
HMR_5516 | leucine [cytosol] + methionine [extracellular] <-> leucine [extracellular] + methionine [cytosol] | several | - | SLC7A5 and SLC3A2 | 14770309, 14770310
HMR_5085 | leucine [cytosol] <-> leucine [extracellular] | several | - | (SLC7A8 and SLC3A2) or SLC7A2 or SLC7A5 or SLC36A1 or SLC7A1 or SLC43A1 or SLC7A7 or SLC43A2 | 12930836, 16288981, 911815, 10049700, 10574970, 11389679, 11557028, 11564694, 12824232, 14574404
HMR_5315 | leucine [extracellular] + Na+ [extracellular] -> leucine [cytosol] + Na+ [cytosol] | several | - | SLC7A2 or SLC6A15 or SLC38A2 or SLC7A1 or SLC3A2 | 12930836, 17322374
HMR_5505 | leucine [cytosol] + serine [extracellular] <-> leucine [extracellular] + serine [cytosol] | several | - | SLC7A5 | 14770309, 14770310
HMR_5526 | leucine [cytosol] + tryptophan [extracellular] <-> leucine [extracellular] + tryptophan [cytosol] | several | - | SLC7A5 | 14770309, 14770310
HMR_5535 | leucine [cytosol] + phenylalanine [extracellular] <-> leucine [extracellular] + phenylalanine [cytosol] | several | - | SLC7A5 or ABCA1 | 14770309, 14770310
HMR_5543 | leucine [cytosol] + tyrosine [extracellular] <-> leucine [extracellular] + tyrosine [cytosol] | several | - | SLC7A5 | 14770309, 14770310
HMR_5557 | leucine [cytosol] + proline [extracellular] <-> leucine [extracellular] + proline [cytosol] | several | - | SLC7A5 | 14770309, 14770310
HMR_5559 | leucine [cytosol] + valine [extracellular] <-> leucine [extracellular] + valine [cytosol] | several | - | SLC7A5 | 14770309, 14770310
HMR_5560 | leucine [cytosol] + threonine [extracellular] <-> leucine [extracellular] + threonine [cytosol] | several | - | SLC7A5 | 14770309, 14770310
HMR_5561 | homoserine [cytosol] + leucine [extracellular] <-> homoserine [extracellular] + leucine [cytosol] | several | - | SLC7A5 | 14770309, 14770310
HMR_5441 | homoserine [cytosol] <-> homoserine [extracellular] | several | - | SLC43A1 | 12930836, 16288981, 911815, 10049700, 10574970, 11389679, 11557028, 11564694, 12824232, 14574404
HMR_5510 | homoserine [cytosol] + serine [extracellular] <-> homoserine [extracellular] + serine [cytosol] | several | - | SLC7A5 | 14770309, 14770310
HMR_5521 | homoserine [cytosol] + methionine [extracellular] <-> homoserine [extracellular] + methionine [cytosol] | several | - | SLC7A5 | 14770309, 14770310
HMR_5531 | homoserine [cytosol] + tryptophan [extracellular] <-> homoserine [extracellular] + tryptophan [cytosol] | several | - | SLC7A5 or ABCA1 | 14770309, 14770310
HMR_5540 | homoserine [cytosol] + phenylalanine [extracellular] <-> homoserine [extracellular] + phenylalanine [cytosol] | several | - | SLC7A5 or ABCA1 | 14770309, 14770310
HMR_5548 | homoserine [cytosol] + tyrosine [extracellular] <-> homoserine [extracellular] + tyrosine [cytosol] | several | - | SLC7A5 | 14770309, 14770310
HMR_5566 | homoserine [cytosol] + proline [extracellular] <-> homoserine [extracellular] + proline [cytosol] | several | - | SLC7A5 | 14770309, 14770310
HMR_5573 | homoserine [cytosol] + valine [extracellular] <-> homoserine [extracellular] + valine [cytosol] | several | - | SLC7A5 | 14770309, 14770310
HMR_5575 | homoserine [cytosol] + threonine [extracellular] <-> homoserine [extracellular] + threonine [cytosol] | several | - | SLC7A5 | 14770309, 14770310
HMR_5577 | homoserine [cytosol] + isoleucine [extracellular] <-> homoserine [extracellular] + isoleucine [cytosol] | several | - | SLC7A5 | 14770309, 14770310
HMR_5799 | glutamine [cytosol] + homoserine [extracellular] + Na+ [extracellular] -> glutamine [extracellular] + homoserine [cytosol] + Na+ [cytosol] | several | - | SLC7A6 | 14770309, 14770310
HMR_5625 | glutamine [extracellular] + leucine [cytosol] + Na+ [extracellular] -> glutamine [cytosol] + leucine [extracellular] + Na+ [cytosol] | several | - | SLC7A6 or SLC7A5 | 14770309, 14770310
HMR_5724 | glutamine [cytosol] + leucine [extracellular] + Na+ [extracellular] -> glutamine [extracellular] + leucine [cytosol] + Na+ [cytosol] | several | - | SLC7A6 | 14770309, 14770310
HMR_5626 | glutamine [extracellular] + Na+ [extracellular] + proline [cytosol] -> glutamine [cytosol] + Na+ [cytosol] + proline [extracellular] | several | - | SLC7A6 or SLC7A5 | 14770309, 14770310
HMR_5739 | glutamine [cytosol] + Na+ [extracellular] + proline [extracellular] -> glutamine [extracellular] + Na+ [cytosol] + proline [cytosol] | several | - | SLC7A6 | 14770309, 14770310
HMR_5628 | glutamine [extracellular] + Na+ [extracellular] + valine [cytosol] -> glutamine [cytosol] + Na+ [cytosol] + valine [extracellular] | several | - | SLC7A6 or SLC7A5 | 14770309, 14770310
HMR_5769 | glutamine [cytosol] + Na+ [extracellular] + valine [extracellular] -> glutamine [extracellular] + Na+ [cytosol] + valine [cytosol] | several | - | SLC7A6 | 14770309, 14770310
HMR_5629 | glutamine [extracellular] + Na+ [extracellular] + threonine [cytosol] -> glutamine [cytosol] + Na+ [cytosol] + threonine [extracellular] | several | - | SLC7A6 or SLC1A5 | 14770309, 14770310
HMR_5784 | glutamine [cytosol] + Na+ [extracellular] + threonine [extracellular] -> glutamine [extracellular] + Na+ [cytosol] + threonine [cytosol] | several | - | SLC7A6 or SLC1A5 | 14770309, 14770310
HMR_5630 | glutamine [extracellular] + homoserine [cytosol] + Na+ [extracellular] -> glutamine [cytosol] + homoserine [extracellular] + Na+ [cytosol] | several | - | SLC7A6 or SLC7A5 | 14770309, 14770310
HMR_5814 | glutamine [cytosol] + isoleucine [extracellular] + Na+ [extracellular] -> glutamine [extracellular] + isoleucine [cytosol] + Na+ [cytosol] | several | - | SLC7A6 | 14770309, 14770310
HMR_5631 | glutamine [extracellular] + isoleucine [cytosol] + Na+ [extracellular] -> glutamine [cytosol] + isoleucine [extracellular] + Na+ [cytosol] | several | - | SLC7A6 or SLC7A5 | 14770309, 14770310
HMR_5511 | isoleucine [cytosol] + serine [extracellular] <-> isoleucine [extracellular] + serine [cytosol] | several | - | SLC7A5 | 14770309, 14770310
HMR_5522 | isoleucine [cytosol] + methionine [extracellular] <-> isoleucine [extracellular] + methionine [cytosol] | several | - | SLC7A5 | 14770309, 14770310
HMR_5532 | isoleucine [cytosol] + tryptophan [extracellular] <-> isoleucine [extracellular] + tryptophan [cytosol] | several | - | SLC7A5 or ABCA1 | 14770309, 14770310
HMR_5541 | isoleucine [cytosol] + phenylalanine [extracellular] <-> isoleucine [extracellular] + phenylalanine [cytosol] | several | - | SLC7A5 or ABCA1 | 14770309, 14770310
HMR_5549 | isoleucine [cytosol] + tyrosine [extracellular] <-> isoleucine [extracellular] + tyrosine [cytosol] | several | - | SLC7A5 | 14770309, 14770310
HMR_5562 | isoleucine [cytosol] + leucine [extracellular] <-> isoleucine [extracellular] + leucine [cytosol] | several | - | SLC7A5 | 14770309, 14770310
HMR_5567 | isoleucine [cytosol] + proline [extracellular] <-> isoleucine [extracellular] + proline [cytosol] | several | - | SLC7A5 | 14770309, 14770310
HMR_5574 | isoleucine [cytosol] + valine [extracellular] <-> isoleucine [extracellular] + valine [cytosol] | several | - | SLC7A5 | 14770309, 14770310
HMR_5576 | isoleucine [cytosol] + threonine [extracellular] <-> isoleucine [extracellular] + threonine [cytosol] | several | - | SLC7A5 | 14770309, 14770310
HMR_5815 | isoleucine [extracellular] + Na+ [extracellular] + serine [cytosol] -> isoleucine [cytosol] + Na+ [cytosol] + serine [extracellular] | several | - | SLC7A6 | 14770309, 14770310
HMR_5646 | isoleucine [cytosol] + Na+ [extracellular] + serine [extracellular] -> isoleucine [extracellular] + Na+ [cytosol] + serine [cytosol] | several | - | SLC7A6 or SLC7A5 | 14770309, 14770310
HMR_5816 | isoleucine [extracellular] + methionine [cytosol] + Na+ [extracellular] -> isoleucine [cytosol] + methionine [extracellular] + Na+ [cytosol] | several | - | SLC7A6 | 14770309, 14770310
HMR_5661 | isoleucine [cytosol] + methionine [extracellular] + Na+ [extracellular] -> isoleucine [extracellular] + methionine [cytosol] + Na+ [cytosol] | several | - | SLC7A6 or SLC7A5 | 14770309, 14770310
HMR_5817 | isoleucine [extracellular] + Na+ [extracellular] + tryptophan [cytosol] -> isoleucine [cytosol] + Na+ [cytosol] + tryptophan [extracellular] | several | - | SLC7A6 | 14770309, 14770310
HMR_5676 | isoleucine [cytosol] + Na+ [extracellular] + tryptophan [extracellular] -> isoleucine [extracellular] + Na+ [cytosol] + tryptophan [cytosol] | several | - | SLC7A6 or SLC7A5 | 14770309, 14770310
HMR_5818 | isoleucine [extracellular] + Na+ [extracellular] + phenylalanine [cytosol] -> isoleucine [cytosol] + Na+ [cytosol] + phenylalanine [extracellular] | several | - | SLC7A6 | 14770309, 14770310
HMR_5691 | isoleucine [cytosol] + Na+ [extracellular] + phenylalanine [extracellular] -> isoleucine [extracellular] + Na+ [cytosol] + phenylalanine [cytosol] | several | - | SLC7A6 | 14770309, 14770310
HMR_5819 | isoleucine [extracellular] + Na+ [extracellular] + tyrosine [cytosol] -> isoleucine [cytosol] + Na+ [cytosol] + tyrosine [extracellular] | several | - | SLC7A6 | 14770309, 14770310
HMR_5706 | isoleucine [cytosol] + Na+ [extracellular] + tyrosine [extracellular] -> isoleucine [extracellular] + Na+ [cytosol] + tyrosine [cytosol] | several | - | SLC7A6 | 14770309, 14770310
HMR_5821 | isoleucine [extracellular] + leucine [cytosol] + Na+ [extracellular] -> isoleucine [cytosol] + leucine [extracellular] + Na+ [cytosol] | several | - | SLC7A6 | 14770309, 14770310
HMR_5736 | isoleucine [cytosol] + leucine [extracellular] + Na+ [extracellular] -> isoleucine [extracellular] + leucine [cytosol] + Na+ [cytosol] | several | - | SLC7A6 | 14770309, 14770310
HMR_5822 | isoleucine [extracellular] + Na+ [extracellular] + proline [cytosol] -> isoleucine [cytosol] + Na+ [cytosol] + proline [extracellular] | several | - | SLC7A6 | 14770309, 14770310
HMR_5751 | isoleucine [cytosol] + Na+ [extracellular] + proline [extracellular] -> isoleucine [extracellular] + Na+ [cytosol] + proline [cytosol] | several | - | SLC7A6 | 14770309, 14770310
HMR_5824 | isoleucine [extracellular] + Na+ [extracellular] + valine [cytosol] -> isoleucine [cytosol] + Na+ [cytosol] + valine [extracellular] | several | - | SLC7A6 | 14770309, 14770310
HMR_5781 | isoleucine [cytosol] + Na+ [extracellular] + valine [extracellular] -> isoleucine [extracellular] + Na+ [cytosol] + valine [cytosol] | several | - | SLC7A6 | 14770309, 14770310
HMR_5825 | isoleucine [extracellular] + Na+ [extracellular] + threonine [cytosol] -> isoleucine [cytosol] + Na+ [cytosol] + threonine [extracellular] | several | - | SLC7A6 | 14770309, 14770310
HMR_5796 | isoleucine [cytosol] + Na+ [extracellular] + threonine [extracellular] -> isoleucine [extracellular] + Na+ [cytosol] + threonine [cytosol] | several | - | SLC7A6 | 14770309, 14770310
HMR_5826 | homoserine [cytosol] + isoleucine [extracellular] + Na+ [extracellular] -> homoserine [extracellular] + isoleucine [cytosol] + Na+ [cytosol] | several | - | SLC7A6 | 14770309, 14770310
HMR_5800 | homoserine [extracellular] + Na+ [extracellular] + serine [cytosol] -> homoserine [cytosol] + Na+ [cytosol] + serine [extracellular] | several | - | SLC7A6 | 14770309, 14770310
HMR_5645 | homoserine [cytosol] + Na+ [extracellular] + serine [extracellular] -> homoserine [extracellular] + Na+ [cytosol] + serine [cytosol] | several | - | SLC7A6 or SLC7A5 | 14770309, 14770310
HMR_5801 | homoserine [extracellular] + methionine [cytosol] + Na+ [extracellular] -> homoserine [cytosol] + methionine [extracellular] + Na+ [cytosol] | several | - | SLC7A6 | 14770309, 14770310
HMR_5660 | homoserine [cytosol] + methionine [extracellular] + Na+ [extracellular] -> homoserine [extracellular] + methionine [cytosol] + Na+ [cytosol] | several | - | SLC7A6 or SLC7A5 | 14770309, 14770310
HMR_5802 | homoserine [extracellular] + Na+ [extracellular] + tryptophan [cytosol] -> homoserine [cytosol] + Na+ [cytosol] + tryptophan [extracellular] | several | - | SLC7A6 | 14770309, 14770310
HMR_5675 | homoserine [cytosol] + Na+ [extracellular] + tryptophan [extracellular] -> homoserine [extracellular] + Na+ [cytosol] + tryptophan [cytosol] | several | - | SLC7A6 or SLC7A5 | 14770309, 14770310
HMR_5803 | homoserine [extracellular] + Na+ [extracellular] + phenylalanine [cytosol] -> homoserine [cytosol] + Na+ [cytosol] + phenylalanine [extracellular] | several | - | SLC7A6 | 14770309, 14770310
HMR_5690 | homoserine [cytosol] + Na+ [extracellular] + phenylalanine [extracellular] -> homoserine [extracellular] + Na+ [cytosol] + phenylalanine [cytosol] | several | - | SLC7A6 | 14770309, 14770310
HMR_5804 | homoserine [extracellular] + Na+ [extracellular] + tyrosine [cytosol] -> homoserine [cytosol] + Na+ [cytosol] + tyrosine [extracellular] | several | - | SLC7A6 | 14770309, 14770310
HMR_5705 | homoserine [cytosol] + Na+ [extracellular] + tyrosine [extracellular] -> homoserine [extracellular] + Na+ [cytosol] + tyrosine [cytosol] | several | - | SLC7A6 | 14770309, 14770310
HMR_5806 | homoserine [extracellular] + leucine [cytosol] + Na+ [extracellular] -> homoserine [cytosol] + leucine [extracellular] + Na+ [cytosol] | several | - | SLC7A6 | 14770309, 14770310
HMR_5735 | homoserine [cytosol] + leucine [extracellular] + Na+ [extracellular] -> homoserine [extracellular] + leucine [cytosol] + Na+ [cytosol] | several | - | SLC7A6 | 14770309, 14770310
HMR_5807 | homoserine [extracellular] + Na+ [extracellular] + proline [cytosol] -> homoserine [cytosol] + Na+ [cytosol] + proline [extracellular] | several | - | SLC7A6 | 14770309, 14770310
HMR_5750 | homoserine [cytosol] + Na+ [extracellular] + proline [extracellular] -> homoserine [extracellular] + Na+ [cytosol] + proline [cytosol] | several | - | SLC7A6 | 14770309, 14770310
HMR_5809 | homoserine [extracellular] + Na+ [extracellular] + valine [cytosol] -> homoserine [cytosol] + Na+ [cytosol] + valine [extracellular] | several | - | SLC7A6 | 14770309, 14770310
HMR_5780 | homoserine [cytosol] + Na+ [extracellular] + valine [extracellular] -> homoserine [extracellular] + Na+ [cytosol] + valine [cytosol] | several | - | SLC7A6 | 14770309, 14770310
HMR_5810 | homoserine [extracellular] + Na+ [extracellular] + threonine [cytosol] -> homoserine [cytosol] + Na+ [cytosol] + threonine [extracellular] | several | - | SLC7A6 | 14770309, 14770310
HMR_5795 | homoserine [cytosol] + Na+ [extracellular] + threonine [extracellular] -> homoserine [extracellular] + Na+ [cytosol] + threonine [cytosol] | several | - | SLC7A6 | 14770309, 14770310
HMR_5811 | homoserine [extracellular] + isoleucine [cytosol] + Na+ [extracellular] -> homoserine [cytosol] + isoleucine [extracellular] + Na+ [cytosol] | several | - | SLC7A6 | 14770309, 14770310
HMR_5902 | isoleucine [extracellular] + lysine [cytosol] + Na+ [extracellular] -> isoleucine [cytosol] + lysine [extracellular] + Na+ [cytosol] | several | - | SLC7A6 | 14770309, 14770310
HMR_5903 | arginine [cytosol] + isoleucine [extracellular] + Na+ [extracellular] -> arginine [extracellular] + isoleucine [cytosol] + Na+ [cytosol] | several | - | SLC7A6 | 14770309, 14770310
HMR_5904 | isoleucine [extracellular] + Na+ [extracellular] + ornithine [cytosol] -> isoleucine [cytosol] + Na+ [cytosol] + ornithine [extracellular] | several | - | SLC7A6 | 14770309, 14770310
HMR_5094 | ornithine [extracellular] -> ornithine [cytosol] | several | - | SLC7A2 or SLC7A1 | 14770310, 11004451, 15465786, 16082501, 17466261, 7718542, 10049700, 10072483, 10391915, 10574970, 11311135, 11389679, 11557028, 11564694, 11742812, 11827462, 12117417, 12824232, 14574404, 7690540, 9751058, 9759917, 12883891, 16288981, 1904693, 4424190, 6432599, 9868191
HMR_5834 | alanine [extracellular] + Na+ [extracellular] + ornithine [cytosol] -> alanine [cytosol] + Na+ [cytosol] + ornithine [extracellular] | several | - | SLC7A6 | 14770309, 14770310
HMR_5839 | glutamine [extracellular] + Na+ [extracellular] + ornithine [cytosol] -> glutamine [cytosol] + Na+ [cytosol] + ornithine [extracellular] | several | - | SLC7A6 | 14770309, 14770310
HMR_5844 | Na+ [extracellular] + ornithine [cytosol] + serine [extracellular] -> Na+ [cytosol] + ornithine [extracellular] + serine [cytosol] | several | - | SLC7A6 | 14770309, 14770310
HMR_5501 | serine [cytosol] + tryptophan [extracellular] <-> serine [extracellular] + tryptophan [cytosol] | several | - | SLC7A5 | 14770309, 14770310
HMR_5079 | serine [extracellular] -> serine [cytosol] | several | - | (SLC7A8 and SLC3A2) or SLC7A2 or SLC7A5 or SLC36A1 or SLC7A1 or SLC43A1 or SLC7A7 or SLC43A2 | 12930836, 16288981, 911815, 10049700, 10574970, 11389679, 11557028, 11564694, 12824232, 14574404
HMR_5502 | phenylalanine [cytosol] + serine [extracellular] <-> phenylalanine [extracellular] + serine [cytosol] | several | - | SLC7A5 | 14770309, 14770310
HMR_5082 | phenylalanine [cytosol] <-> phenylalanine [extracellular] | several | - | (SLC7A8 and SLC3A2) or SLC7A2 or SLC7A5 or SLC36A1 or SLC7A1 or SLC43A1 or SLC7A7 or SLC43A2 | 12930836, 16288981, 911815, 10049700, 10574970, 11389679, 11557028, 11564694, 12824232, 14574404
HMR_5319 | Na+ [extracellular] + phenylalanine [extracellular] -> Na+ [cytosol] + phenylalanine [cytosol] | several | - | SLC7A2 or SLC38A2 or SLC7A1 | -
HMR_5523 | phenylalanine [cytosol] + tryptophan [extracellular] <-> phenylalanine [extracellular] + tryptophan [cytosol] | several | - | SLC7A5 | 14770309, 14770310
HMR_5533 | phenylalanine [cytosol] + tyrosine [extracellular] <-> phenylalanine [extracellular] + tyrosine [cytosol] | several | - | SLC7A5 or ABCA1 | 14770309, 14770310
HMR_5536 | phenylalanine [cytosol] + proline [extracellular] <-> phenylalanine [extracellular] + proline [cytosol] | several | - | SLC7A5 or ABCA1 | 14770309, 14770310
HMR_5538 | phenylalanine [cytosol] + valine [extracellular] <-> phenylalanine [extracellular] + valine [cytosol] | several | - | SLC7A5 or ABCA1 | 14770309, 14770310
HMR_5539 | phenylalanine [cytosol] + threonine [extracellular] <-> phenylalanine [extracellular] + threonine [cytosol] | several | - | SLC7A5 or ABCA1 | 14770309, 14770310
HMR_5680 | Na+ [extracellular] + phenylalanine [extracellular] + serine [cytosol] -> Na+ [cytosol] + phenylalanine [cytosol] + serine [extracellular] | several | - | SLC7A6 | 14770309, 14770310
HMR_5637 | Na+ [extracellular] + phenylalanine [cytosol] + serine [extracellular] -> Na+ [cytosol] + phenylalanine [extracellular] + serine [cytosol] | several | - | SLC7A6 or SLC7A5 | 14770309, 14770310
HMR_5681 | methionine [cytosol] + Na+ [extracellular] + phenylalanine [extracellular] -> methionine [extracellular] + Na+ [cytosol] + phenylalanine [cytosol] | several | - | SLC7A6 | 14770309, 14770310
HMR_5519 | methionine [cytosol] + valine [extracellular] <-> methionine [extracellular] + valine [cytosol] | several | - | SLC7A5 | 14770309, 14770310
HMR_5520 | methionine [cytosol] + threonine [extracellular] <-> methionine [extracellular] + threonine [cytosol] | several | - | SLC7A5 | 14770309, 14770310
HMR_5650 | methionine [extracellular] + Na+ [extracellular] + serine [cytosol] -> methionine [cytosol] + Na+ [cytosol] + serine [extracellular] | several | - | SLC7A6 or SLC7A5 | 14770309, 14770310
HMR_5635 | methionine [cytosol] + Na+ [extracellular] + serine [extracellular] -> methionine [extracellular] + Na+ [cytosol] + serine [cytosol] | several | - | SLC7A6 or SLC7A5 | 14770309, 14770310